Cecum.out.p_ctg.gfa.seq.fa.len.circular.fa.120 (ParkinsonLab/ChickenGIT_modeling): folate transformations I
Organism: an organism or community that the file does not name
5 reactions and 2 genes.

1. 5,10-methylenetetrahydrofolate:NADP+ oxidoreductase (rxn00907_c0), EC 1.5.1.5
   NADP + 5-10-Methylenetetrahydrofolate <-> NADPH + 5-10-Methenyltetrahydrofolate  (cytosol)
   Genes: Cecum_out_p_ctg_gfa_seq_fa_len_circular__1241641_1242471

2. 5,10-Methenyltetrahydrofolate 5-hydrolase(decyclizing) (rxn01211_c0), EC 3.5.4.9
   H2O + 5-10-Methenyltetrahydrofolate <-> H+ + 10-Formyltetrahydrofolate  (cytosol)
   Genes: Cecum_out_p_ctg_gfa_seq_fa_len_circular__1241641_1242471

3. Formate:tetrahydrofolate ligase (ADP-forming) (rxn00690_c0), EC 6.3.4.3
   ATP + Formate + Tetrahydrofolate -> Phosphate + ADP + 10-Formyltetrahydrofolate  (cytosol)
   Genes: Cecum_out_p_ctg_gfa_seq_fa_len_circular__1464177_1465829

4. 5,10-Methylenetetrahydrofolate:glycine hydroxymethyltransferase (rxn00692_c0), EC 2.1.2.1
   H2O + Glycine + 5-10-Methylenetetrahydrofolate <-> Tetrahydrofolate + L-Serine  (cytosol)

5. 5,10-methylenetetrahydromethanopterin:glycine hydroxymethyltransferase (rxn15964_c0), EC 2.1.2.1
   L-Serine + H4MPT -> H2O + Glycine + 5,10-Methylenetetrahydromethanopterin  (cytosol) Closed in the default model.

Genes: Cecum_out_p_ctg_gfa_seq_fa_len_circular__1464177_1465829, Cecum_out_p_ctg_gfa_seq_fa_len_circular__1241641_1242471